Fatty acid biosynthesis in an organism or community that the file does not name
Subsystem of Automatically generated model for Zebrafish-Liver-het - Zebrafish-Liver-het (SimonLammmm/ad-pd-retinoid), a genome-scale metabolic model of an organism or community that the file does not name. It holds 4 reactions.
The model file names no subsystems; reactions are grouped by the subsystem or pathway that their identifiers have in BiGG, VMH, KEGG or MetaCyc, so a group may be only a fragment of its pathway.

- ATP [cytoplasm] + Coenzyme A [cytoplasm] + Hexadecanoate (n-C16:0) [membrane] <=> Diphosphate [cytoplasm] + AMP [cytoplasm] + Palmitoyl-CoA (n-C16:0CoA) [membrane]. Palmitate:CoA ligase (AMP-forming) [mitochondrial outer membrane] (EC 6.2.1.3), no gene assigned.
- ATP [cytoplasm] + Coenzyme A [cytoplasm] + Hexadecanoate (n-C16:0) [membrane] <=> Diphosphate [cytoplasm] + AMP [cytoplasm] + Palmitoyl-CoA (n-C16:0CoA) [membrane]. Palmitate:CoA ligase (AMP-forming) [plasma membrane] (EC 6.2.1.3), no gene assigned.
- ATP [endoplasmic reticulum lumen] + Coenzyme A [endoplasmic reticulum lumen] + Hexadecanoate (n-C16:0) [membrane] <=> Diphosphate [endoplasmic reticulum lumen] + AMP [endoplasmic reticulum lumen] + Palmitoyl-CoA (n-C16:0CoA) [membrane]. Palmitate:CoA ligase (AMP-forming) [endoplasmic reticulum membrane] (EC 6.2.1.3), no gene assigned.
- ATP [peroxisomal matrix] + Coenzyme A [peroxisomal matrix] + Hexadecanoate (n-C16:0) [membrane] <=> Diphosphate [peroxisomal matrix] + AMP [peroxisomal matrix] + Palmitoyl-CoA (n-C16:0CoA) [membrane]. Palmitate:CoA ligase (AMP-forming) [peroxisome] (EC 6.2.1.3), no gene assigned.